Alanine, aspartate and glutamate metabolism - Pasteurella multocida 36950
KEGG pathway pmp00250
Organism: Pasteurella multocida 36950 (Prokaryotes > Bacteria > other Gammaproteobacteria > Pasteurella)
Genes are placed on KEGG's reference pathway by orthology. The organism may not use every step.
Class: Metabolism > Amino acid metabolism

[Reactions]
Succinate semialdehyde => Succinate. Succinate semialdehyde + NAD+ + H2O <=> Succinate + NADH + H+ (R00713, EC 1.2.1.16). Catalysed by succinate-semialdehyde dehydrogenase / glutarate-semialdehyde dehydrogenase: gabD (Pmu_18030).
Succinate semialdehyde => Succinate. Succinate semialdehyde + NADP+ + H2O <=> Succinate + NADPH + H+ (R00714, EC 1.2.1.16, 1.2.1.79). Catalysed by succinate-semialdehyde dehydrogenase / glutarate-semialdehyde dehydrogenase: gabD.
L-Glutamate <=> Ammonia + 2-Oxoglutarate. L-Glutamate + NADP+ + H2O <=> 2-Oxoglutarate + Ammonia + NADPH + H+ (R00248, EC 1.4.1.4). Catalysed by glutamate dehydrogenase (NADP+): gdhA (Pmu_12800).
L-Glutamate => L-Glutamine. ATP + L-Glutamate + Ammonia <=> ADP + Orthophosphate + L-Glutamine (R00253, EC 6.3.1.2). Catalysed by glutamine synthetase: glnA (Pmu_22150).
L-Glutamine => Ammonia + L-Glutamate. L-Glutamine + H2O <=> L-Glutamate + Ammonia (R00256, EC 6.3.5.5). Catalysed by carbamoyl-phosphate synthase large subunit: carB (Pmu_17650); carbamoyl-phosphate synthase small subunit: carA (Pmu_17620).
L-Glutamine => Carbamoyl phosphate. 2 ATP + L-Glutamine + HCO3- + H2O <=> 2 ADP + Orthophosphate + L-Glutamate + Carbamoyl phosphate (R00575, EC 6.3.5.5). Catalysed by carbamoyl-phosphate synthase large subunit: carB; carbamoyl-phosphate synthase small subunit: carA.
L-Glutamine => D-Glucosamine 6-phosphate. L-Glutamine + D-Fructose 6-phosphate <=> L-Glutamate + D-Glucosamine 6-phosphate (R00768, EC 2.6.1.16). Catalysed by glutamine---fructose-6-phosphate transaminase (isomerizing): glmS (Pmu_20380).
L-Glutamine => 5-Phosphoribosylamine. 5-Phosphoribosylamine + Diphosphate + L-Glutamate <=> L-Glutamine + 5-Phospho-alpha-D-ribose 1-diphosphate + H2O (R01072, EC 2.4.2.14). Catalysed by amidophosphoribosyltransferase: purF (Pmu_07670).
(S)-1-Pyrroline-5-carboxylate <=> L-Glutamate. (S)-1-Pyrroline-5-carboxylate + NAD+ + 2 H2O <=> L-Glutamate + NADH + H+ (R00707, EC 1.2.1.88). Catalysed by RHH-type transcriptional regulator, proline utilization regulon repressor / proline dehydrogenase / delta 1-pyrroline-5-carboxylate dehydrogenase: putA (Pmu_06560).
(S)-1-Pyrroline-5-carboxylate <=> L-Glutamate. (S)-1-Pyrroline-5-carboxylate + NADP+ + 2 H2O <=> L-Glutamate + NADPH + H+ (R00708, EC 1.2.1.88). Catalysed by RHH-type transcriptional regulator, proline utilization regulon repressor / proline dehydrogenase / delta 1-pyrroline-5-carboxylate dehydrogenase: putA.
L-Alanine <=> Pyruvate. L-Alanine + 2-Oxoglutarate <=> Pyruvate + L-Glutamate (R00258, EC 2.6.1.2). Catalysed by alanine-synthesizing transaminase: Pmu_12700.
L-Aspartate <=> Oxaloacetate. L-Aspartate + 2-Oxoglutarate <=> Oxaloacetate + L-Glutamate (R00355, EC 2.6.1.1). Catalysed by aspartate aminotransferase: aspC (Pmu_06880).
L-Aspartate => L-Asparagine. ATP + L-Aspartate + Ammonia <=> AMP + Diphosphate + L-Asparagine (R00483, EC 6.3.1.1). Catalysed by aspartate--ammonia ligase: asnA (Pmu_18420).
L-Aspartate => Fumarate. L-Aspartate <=> Fumarate + Ammonia (R00490, EC 4.3.1.1). Catalysed by aspartate ammonia-lyase: aspA (Pmu_00520).
L-Aspartate => N6-(1,2-Dicarboxyethyl)-AMP. GTP + IMP + L-Aspartate <=> GDP + Orthophosphate + N6-(1,2-Dicarboxyethyl)-AMP (R01135, EC 6.3.4.4). Catalysed by adenylosuccinate synthase: purA (Pmu_02370).
N6-(1,2-Dicarboxyethyl)-AMP => Fumarate. N6-(1,2-Dicarboxyethyl)-AMP <=> Fumarate + AMP (R01083, EC 4.3.2.2). Catalysed by adenylosuccinate lyase: purB (Pmu_14830).
L-Aspartate => N-(L-Arginino)succinate. ATP + L-Citrulline + L-Aspartate <=> AMP + Diphosphate + N-(L-Arginino)succinate (R01954, EC 6.3.4.5). Catalysed by argininosuccinate synthase: argG (Pmu_08950).
N-(L-Arginino)succinate => Fumarate. N-(L-Arginino)succinate <=> Fumarate + L-Arginine (R01086, EC 4.3.2.1). Catalysed by argininosuccinate lyase: argH (Pmu_00310).
